CDP-diacylglycerol biosynthesis II in an organism or community that the file does not name
Subsystem of B_thetaiotaomicron_VPI5482 (cumbof/muODE), a genome-scale metabolic model of an organism or community that the file does not name. It holds 15 reactions and 1 gene.

1. CTP:phosphatidate cytidyltransferase (rxn06043_c0), EC 2.7.7.41
   CTP + 1,2-diacyl-sn-glycerol 3-phosphate ⇌ H+ + PPi + CDP-diacylglycerol  (cytosol)
   Genes: NC_004663_1_4581

2. CDP-diacylglycerol synthetase (n-C12:0) (rxn08306_c0), EC 2.7.7.41
   CTP + 1,2-didodecanoyl-sn-glycerol 3-phosphate → H+ + PPi + CDP-1,2-didodecanoylglycerol  (cytosol)
   Genes: NC_004663_1_4581

3. CDP-diacylglycerol synthetase (n-C14:0) (rxn08307_c0), EC 2.7.7.41
   CTP + 1,2-ditetradecanoyl-sn-glycerol 3-phosphate → H+ + PPi + CDP-1,2-ditetradecanoylglycerol  (cytosol)
   Genes: NC_004663_1_4581

4. CDP-diacylglycerol synthetase (n-C14:1) (rxn08308_c0), EC 2.7.7.41
   CTP + 1,2-ditetradec-7-enoyl-sn-glycerol 3-phosphate → H+ + PPi + CDP-1,2-ditetradec-7-enoylglycerol  (cytosol)
   Genes: NC_004663_1_4581

5. CDP-diacylglycerol synthetase (n-C16:0) (rxn08309_c0), EC 2.7.7.41
   CTP + 1,2-dihexadecanoyl-sn-glycerol 3-phosphate → H+ + PPi + CDP-1,2-dihexadecanoylglycerol  (cytosol)
   Genes: NC_004663_1_4581

6. CDP-diacylglycerol synthetase (n-C16:1) (rxn08310_c0), EC 2.7.7.41
   CTP + 1,2-dihexadec-9-enoyl-sn-glycerol 3-phosphate → H+ + PPi + CDP-1,2-dihexadec-9-enoylglycerol  (cytosol)
   Genes: NC_004663_1_4581

7. CDP-diacylglycerol synthetase (n-C18:0) (rxn08311_c0), EC 2.7.7.41
   CTP + 1,2-dioctadecanoyl-sn-glycerol 3-phosphate → H+ + PPi + CDP-1,2-dioctadecanoylglycerol  (cytosol)
   Genes: NC_004663_1_4581

8. CDP-diacylglycerol synthetase (n-C18:1) (rxn08312_c0), EC 2.7.7.41
   CTP + 1,2-dioctadec-11-enoyl-sn-glycerol 3-phosphate → H+ + PPi + CDP-1,2-dioctadec-11-enoylglycerol  (cytosol)
   Genes: NC_004663_1_4581

9. isoheptadecanoyl-phosphatidate cytidylyltransferase (rxn10220_c0), EC 2.7.7.41
   CTP + 1,2-diisoheptadecanoyl-sn-glycerol 3-phosphate ⇌ H+ + PPi + CDP-1,2-diisoheptadecanoylglycerol  (cytosol)
   Genes: NC_004663_1_4581

10. anteisoheptadecanoyl-phosphatidate cytidylyltransferase (rxn10221_c0), EC 2.7.7.41
   CTP + 1,2-dianteisoheptadecanoyl-sn-glycerol 3-phosphate ⇌ H+ + PPi + CDP-1,2-dianteisoheptadecanoylglycerol  (cytosol)
   Genes: NC_004663_1_4581

11. isotetradecanoyl-phosphatidate cytidylyltransferase (rxn10222_c0), EC 2.7.7.41
   CTP + 1,2-diisotetradecanoyl-sn-glycerol 3-phosphate ⇌ H+ + PPi + CDP-1,2-diisotetradecanoylglycerol  (cytosol)
   Genes: NC_004663_1_4581

12. isopentadecanoyl-phosphatidate cytidylyltransferase (rxn10223_c0), EC 2.7.7.41
   CTP + 1,2-diisopentadecanoyl-sn-glycerol 3-phosphate ⇌ H+ + PPi + CDP-1,2-diisopentadecanoylglycerol  (cytosol)
   Genes: NC_004663_1_4581

13. anteisopentadecanoyl-phosphatidate cytidylyltransferase (rxn10224_c0), EC 2.7.7.41
   CTP + 1,2-dianteisopentadecanoyl-sn-glycerol 3-phosphate ⇌ H+ + PPi + CDP-1,2-dianteisopentadecanoylglycerol  (cytosol)
   Genes: NC_004663_1_4581

14. isohexadecanoyl-phosphatidate cytidylyltransferase (rxn10225_c0), EC 2.7.7.41
   CTP + 1,2-diisohexadecanoyl-sn-glycerol 3-phosphate ⇌ H+ + PPi + CDP-1,2-diisohexadecanoylglycerol  (cytosol)
   Genes: NC_004663_1_4581

15. CDP-2-O-(3'-hydroxy)geranyl-3-O-geranyl-sn-glycerol synthase (rxn10457_c0), EC 2.7.7.41
   CTP + 2-O-(3’-hydroxy)geranyl-3-O-geranyl-sn-glycerol → PPi + CDP-2-O-(3’-hydroxy)geranyl-3-O-geranyl-sn-glycerol  (cytosol)
   Genes: NC_004663_1_4581